# Pinene, camphor and geraniol degradation - Pectobacterium parmentieri SCC3193
KEGG pathway pec00907
Organism: Pectobacterium parmentieri SCC3193 (Prokaryotes > Bacteria > Enterobacteria > Pectobacterium)
Projected from a reference pathway through KEGG orthologs, so not all of it need apply to this organism.
Class: Metabolism > Metabolism of terpenoids and polyketides

## Reactions
Geraniol => Geranial. Geraniol + NADP+ <=> Geranial + NADPH + H+ (R03581, EC 1.1.1.183). Catalysed by alcohol/geraniol dehydrogenase (NADP+): W5S_1199.
7-Methyl-3-oxo-6-octenoyl-CoA => 5-Methylhex-4-enoyl-CoA. 7-Methyl-3-oxo-6-octenoyl-CoA + CoA <=> 5-Methylhex-4-enoyl-CoA + Acetyl-CoA (R08091, EC 2.3.1.16). Catalysed by acetyl-CoA acyltransferase: W5S_1327, W5S_4404.
(2E)-5-Methylhexa-2,4-dienoyl-CoA => 3-Hydroxy-5-methylhex-4-enoyl-CoA. (2E)-5-Methylhexa-2,4-dienoyl-CoA + H2O <=> 3-Hydroxy-5-methylhex-4-enoyl-CoA (R08093, EC 4.2.1.17). Catalysed by 3-hydroxyacyl-CoA dehydrogenase / enoyl-CoA hydratase / 3-hydroxybutyryl-CoA epimerase: W5S_1328; 3-hydroxyacyl-CoA dehydrogenase / enoyl-CoA hydratase / 3-hydroxybutyryl-CoA epimerase / enoyl-CoA isomerase: W5S_4403.
3-Hydroxy-5-methylhex-4-enoyl-CoA => 5-Methyl-3-oxo-4-hexenoyl-CoA. 3-Hydroxy-5-methylhex-4-enoyl-CoA + NAD+ <=> 5-Methyl-3-oxo-4-hexenoyl-CoA + NADH + H+ (R08094, EC 1.1.1.35). Catalysed by 3-hydroxyacyl-CoA dehydrogenase / enoyl-CoA hydratase / 3-hydroxybutyryl-CoA epimerase: W5S_1328; 3-hydroxyacyl-CoA dehydrogenase / enoyl-CoA hydratase / 3-hydroxybutyryl-CoA epimerase / enoyl-CoA isomerase: W5S_4403.
5-Methyl-3-oxo-4-hexenoyl-CoA => 3-Methylcrotonyl-CoA. 5-Methyl-3-oxo-4-hexenoyl-CoA + CoA <=> 3-Methylcrotonyl-CoA + Acetyl-CoA (R08095, EC 2.3.1.16). Catalysed by acetyl-CoA acyltransferase: W5S_1327, W5S_4404.
cis-2-Methyl-5-isopropylhexa-2,5-dienoyl-CoA => 3-Hydroxy-2,6-dimethyl-5-methylene-heptanoyl-CoA. cis-2-Methyl-5-isopropylhexa-2,5-dienoyl-CoA + H2O <=> 3-Hydroxy-2,6-dimethyl-5-methylene-heptanoyl-CoA (R06411, EC 4.2.1.17). Catalysed by 3-hydroxyacyl-CoA dehydrogenase / enoyl-CoA hydratase / 3-hydroxybutyryl-CoA epimerase: W5S_1328; 3-hydroxyacyl-CoA dehydrogenase / enoyl-CoA hydratase / 3-hydroxybutyryl-CoA epimerase / enoyl-CoA isomerase: W5S_4403.
trans-2-Methyl-5-isopropylhexa-2,5-dienoyl-CoA => 3-Hydroxy-2,6-dimethyl-5-methylene-heptanoyl-CoA. trans-2-Methyl-5-isopropylhexa-2,5-dienoyl-CoA + H2O <=> 3-Hydroxy-2,6-dimethyl-5-methylene-heptanoyl-CoA (R06412, EC 4.2.1.17). Catalysed by 3-hydroxyacyl-CoA dehydrogenase / enoyl-CoA hydratase / 3-hydroxybutyryl-CoA epimerase: W5S_1328; 3-hydroxyacyl-CoA dehydrogenase / enoyl-CoA hydratase / 3-hydroxybutyryl-CoA epimerase / enoyl-CoA isomerase: W5S_4403.
Nerol => cis-Citral. Nerol + NADP+ <=> cis-Citral + NADPH + H+ (R08083, EC 1.1.1.183). Catalysed by alcohol/geraniol dehydrogenase (NADP+): W5S_1199.
